Gut microbiome atlas model msp_0052: Chloroalkane and chloroalkene degradation
Organism: Blautia sp. CAG:257 (metagenomic species pangenome msp_0052)
9 reactions.
The model file names no subsystems; reactions are grouped by the subsystem or pathway that their identifiers have in BiGG, VMH, KEGG or MetaCyc, so a group may be only a fragment of its pathway.

reaction | equation | compartment | EC | gene rule | PMID
1,2-Dichloroethane halidohydrolase | H2O + Dutch liquid ⇌ H+ + Cl- + 2-Chloroethanol | cytosol | 3.8.1.5 | - | -
trans-1,3-Dichloropropene chlorohydrolase | H2O + trans-1,3-Dichloropropene ⇌ H+ + Cl- + trans-3-Chloro-2-propene-1-ol | cytosol | 3.8.1.5 | - | -
cis-1,3-Dichloropropene chlorohydrolase | H2O + cis-1,3-Dichloropropene ⇌ H+ + Cl- + cis-3-Chloro-2-propene-1-ol | cytosol | 3.8.1.5 | - | -
cis-3-Chloro-2-propene-1-ol:NAD+ oxidoreductase | NAD + cis-3-Chloro-2-propene-1-ol ⇌ NADH + H+ + cis-3-Chloroallyl aldehyde | cytosol | 1.1.1.1 | - | -
rxn06890 | H2O + cis-3-Chloroallyl aldehyde → 3 H+ + cis-3-Chloroacrylic acid | cytosol | 1.2.1.3 | - | -
trans-3-Chloro-2-propene-1-ol:NAD+ oxidoreductase | NAD + trans-3-Chloro-2-propene-1-ol ⇌ NADH + H+ + 3-Chloroallyl aldehyde | cytosol | 1.1.1.1 | - | -
rxn03552 | H2O + 3-Chloroallyl aldehyde → 3 H+ + trans-3-Chloroacrylic acid | cytosol | 1.2.1.3 | - | -
Chloroacetaldehyde:NAD+ oxidoreductase | H2O + NAD + 2-Chloroethanal → NADH + 2 H+ + Chloroacetic acid | cytosol | 1.2.1.3 | - | -
rxn06926 | H2O + ATP + H+ + Ethyne + Reducedferredoxin ⇌ ADP + Phosphate + Ethylene + Oxidizedferredoxin | cytosol | 1.18.6.1 | - | -